One subsystem of GFM_TBepimetabat2973_SEED_model (celawson87/reverseEcology), a genome-scale metabolic model of an organism or community that the file does not name: 15 reactions and 18 genes.
The model file names no subsystems; reactions are grouped by the subsystem or pathway that their identifiers have in BiGG, VMH, KEGG or MetaCyc, so a group may be only a fragment of its pathway.

1. 2-Phospho-D-glycerate hydro-lyase, EC 4.2.1.11
   2-Phospho-D-glycerate <-> H2O + Phosphoenolpyruvate  (cytosol_0)
   Genes: kb|g.236053.CDS.632

2. ATP:pyruvate O2-phosphotransferase, EC 2.7.1.40
   ATP + Pyruvate <-> Phosphoenolpyruvate + ADP  (cytosol_0)
   Genes: kb|g.236053.CDS.534

3. Acetaldehyde:NAD+ oxidoreductase, EC 1.2.1.3
   H2O + NAD + Acetaldehyde -> 2 H+ + NADH + Acetate  (cytosol_0)
   Genes: kb|g.236053.CDS.92 or kb|g.236053.CDS.759 or kb|g.236053.CDS.760

4. Acetate:CoA ligase (AMP-forming), EC 6.2.1.1
   H+ + ATP + Acetate + CoA <-> AMP + PPi + Acetyl-CoA  (cytosol_0)
   Genes: kb|g.236053.CDS.55

5. acetyl-CoA:enzyme N6-(dihydrolipoyl)lysine S-acetyltransferase, EC 2.3.1.12
   Dihydrolipoamide + Acetyl-CoA <-> CoA + S-Acetyldihydrolipoamide  (cytosol_0)
   Genes: kb|g.236053.CDS.980

6. 2-(alpha-Hydroxyethyl)thiamine diphosphate:lipoamide, EC 1.2.4.1
   Lipoamide + 2-Hydroxyethyl-ThPP <-> S-Acetyldihydrolipoamide + TPP  (cytosol_0)
   Genes: kb|g.236053.CDS.981 and kb|g.236053.CDS.982

7. pyruvate:thiamin diphosphate acetaldehydetransferase, EC 2.2.1.6
   H+ + Pyruvate + TPP -> 2-Hydroxyethyl-ThPP + CO2  (cytosol_0)
   Genes: (kb|g.236053.CDS.339 and kb|g.236053.CDS.338) or (kb|g.236053.CDS.981 and kb|g.236053.CDS.982)

8. (S)-Lactate:NAD+ oxidoreductase, EC 1.1.1.27
   L-Lactate + NAD <-> H+ + Pyruvate + NADH  (cytosol_0)
   Genes: kb|g.236053.CDS.44

9. GTP:oxaloacetate carboxy-lyase (transphosphorylating), EC 4.1.1.32
   H+ + Oxaloacetate + GTP -> CO2 + Phosphoenolpyruvate + GDP  (cytosol_0)
   Genes: kb|g.236053.CDS.803

10. D-Glyceraldehyde-3-phosphate:NAD+ oxidoreductase(phosphorylating), EC 1.2.1.13
   Glyceraldehyde3-phosphate + Phosphate + NAD <-> NADH + 1,3-Bisphospho-D-glycerate  (cytosol_0)
   Genes: kb|g.236053.CDS.962

11. ATP:3-phospho-D-glycerate 1-phosphotransferase, EC 2.7.2.3
   H+ + ATP + 3-Phosphoglycerate <-> ADP + 1,3-Bisphospho-D-glycerate  (cytosol_0)
   Genes: kb|g.236053.CDS.963

12. 2-Phospho-D-glycerate 2,3-phosphomutase, EC 5.4.2.4
   2-Phospho-D-glycerate <-> 3-Phosphoglycerate  (cytosol_0)
   Genes: kb|g.236053.CDS.230

13. alpha-D-Glucose 6-phosphate ketol-isomerase, EC 5.1.3.15
   D-glucose-6-phosphate <-> beta-D-Glucose 6-phosphate  (cytosol_0)
   Genes: kb|g.236053.CDS.67

14. beta-D-Glucose 6-phosphate ketol-isomerase, EC 5.3.1.9
   beta-D-Glucose 6-phosphate <-> D-fructose-6-phosphate  (cytosol_0)
   Genes: kb|g.236053.CDS.67

15. D-Glyceraldehyde-3-phosphate ketol-isomerase, EC 5.3.1.1
   Glyceraldehyde3-phosphate <-> Glycerone-phosphate  (cytosol_0)
   Genes: kb|g.236053.CDS.964

Genes: kb|g.236053.CDS.632, kb|g.236053.CDS.92, kb|g.236053.CDS.759, kb|g.236053.CDS.760, kb|g.236053.CDS.67, kb|g.236053.CDS.44, kb|g.236053.CDS.803, kb|g.236053.CDS.339, kb|g.236053.CDS.338, kb|g.236053.CDS.981, kb|g.236053.CDS.982, kb|g.236053.CDS.962, kb|g.236053.CDS.55, kb|g.236053.CDS.980, kb|g.236053.CDS.230, kb|g.236053.CDS.534, kb|g.236053.CDS.963, kb|g.236053.CDS.964

Subsystem: Glycolysis / Gluconeogenesis